Glutathione metabolism in Streptococcus pneumoniae GA16121
Subsystem of AGORA2 Streptococcus pneumoniae GA16121, a genome-scale metabolic model of Streptococcus pneumoniae GA16121, version 2.01. It holds 5 reactions and 3 genes.

1. Alanyl Aminopeptidase (Cys-Gly), EC 3.4.11.1, 3.4.11.2, 3.4.11.23, 3.4.13.-, 3.4.13.18
   L-cysteinylglycine + H2O -> L-cysteine + Glycine  (cytosol)
   Genes: SPAR38_RS08585 or SPAR38_RS04550

2. Gamma-Glutamylcysteine Synthetase, EC 6.3.2.2
   ATP + L-cysteine + L-glutamate -> ADP + gamma-L-Glutamyl-L-cysteine + H+ + phosphate  (cytosol)

3. Glutathione Synthetase, EC 6.3.2.3
   ATP + gamma-L-Glutamyl-L-cysteine + Glycine -> ADP + Reduced glutathione + H+ + phosphate  (cytosol)

4. glutathione disulfide reductase, EC 1.8.1.7
   2 Reduced glutathione + NADP+ <-> Oxidized glutathione + H+ + NADPH  (cytosol)
   Genes: SPAR38_RS07170

5. Gamma-glutamyltransferase, EC 2.3.2.2
   L-cysteinylglycine + L-glutamate -> Reduced glutathione + H2O  (cytosol)